One subsystem of Path2Models BMID000000141980, a genome-scale metabolic model of Prevotella ruminicola (strain ATCC 19189 / JCM 8958 / 23): 10 reactions and 12 genes.
The model assigns no subsystems; reactions are grouped by the KEGG pathway of their KEGG reaction, so a group may be only a fragment of its pathway. Arrows are two-way because the pipeline did not curate directions.

reaction | equation | compartment | EC | gene rule | PMID
L-cysteine:[ThiI] sulfurtransferase | L-cysteine zwitterion + [Enzyme]-cysteine <=> L-alanine zwitterion + [Enzyme]-S-sulfanylcysteine | intracellular | 2.8.1.7 | PRU_RS12230 | -
ATP:4-amino-2-methyl-5-phosphomethylpyrimidine phosphotransferase | 2-Methyl-4-amino-5-hydroxymethylpyrimidine diphosphate + ADP <=> ATP + 4-amino-2-methyl-5-phosphonatomethylpyrimidine(2-) | intracellular | 2.7.4.7 | thiD or MetaCyc_GHX6_391_MONOMER | -
ATP:4-amino-5-hydroxymethyl-2-methylpyrimidine 5-phosphotransferase | H(+) + ADP + 4-amino-2-methyl-5-phosphonatomethylpyrimidine(2-) <=> ATP + 4-amino-5-hydroxymethyl-2-methylpyrimidine | intracellular | 2.7.1.49 | thiD or MetaCyc_GHX6_391_MONOMER | -
R03472 | 4-amino-5-hydroxymethyl-2-methylpyrimidine <=> 5-amino-1-(5-phosphonato-D-ribosyl)imidazol-3-ium | intracellular | - | thiC | -
2-methyl-4-amino-5-hydroxymethylpyrimidine-diphosphate:4-methyl-5-(2-phosphoethyl)-thiazole 2-methyl-4-aminopyridine-5-methenyltransferase | H(+) + 2-Methyl-4-amino-5-hydroxymethylpyrimidine diphosphate + 4-methyl-5-(2-phosphonatooxyethyl)thiazole(2-) <=> diphosphate(3-) + thiamine(1+) monophosphate(2-) | intracellular | 2.5.1.3 | PRU_RS02015 or PRU_RS02040 or MetaCyc_GHX6_390_MONOMER or MetaCyc_GHX6_385_MONOMER | -
ATP:thiamin-phosphate phosphotransferase | ATP + thiamine(1+) monophosphate(2-) <=> ADP + Thiamine diphosphate | intracellular | 2.7.4.16 | thiL or MetaCyc_GHX6_304_MONOMER | -
Thiamin diphosphate phosphohydrolase | H2O + Thiamine diphosphate <=> H(+) + thiamine(1+) monophosphate(2-) + phosphate | intracellular | 3.6.1.15 | thiL | -
1-Deoxy-D-xylulose-5-phosphate pyruvate-lyase (carboxylating) | H(+) + pyruvate + D-glyceraldehyde 3-phosphate <=> CO(2) + 1-deoxy-D-xylulose 5-phosphate(2-) | intracellular | 2.2.1.7 | dxs or MetaCyc_GHX6_2800_MONOMER | -
2-(2-carboxy-4-methylthiazol-5-yl)ethyl phosphate isomerase | 2-(2-carboxy-4-methylthiazol-5-yl)ethyl phosphate <=> (R,Z)- 2-(2-carboxy-4-methylthiazol-5(2H)-ylidene)ethyl phosphate | intracellular | 5.3.99.10 | - | -
ATP:4-methyl-5-(2-hydroxyethyl)-thiazole 2-phosphotransferase | H(+) + ADP + 4-methyl-5-(2-phosphonatooxyethyl)thiazole(2-) <=> ATP + 5-(2-hydroxyethyl)-4-methylthiazole | intracellular | 2.7.1.50 | MetaCyc_GHX6_385_MONOMER | -

Subsystem: Thiamine metabolism